One subsystem of Path2Models BMID000000141751, a genome-scale metabolic model of Propionibacterium acnes (strain SK137): 3 reactions and 6 genes.
The model assigns no subsystems; reactions are grouped by the KEGG pathway of their KEGG reaction, so a group may be only a fragment of its pathway. Arrows are two-way because the pipeline did not curate directions.

- chorismate(2-) ⇌ isochorismate(2-) in the intracellular. chorismate hydroxymutase (EC 5.4.4.2, 5.4.99.6), encoded by HMPREF0675_3961 or HMPREF0675_4996 or MetaCyc_GHRZ_952_MONOMER.
- H2O + isochorismate(2-) ⇌ 2,3-dihydroxy-2,3-dihydrobenzoate + pyruvate in the intracellular. Isochorismate pyruvate-hydrolase (EC 3.3.2.1), encoded by MetaCyc_GHRZ_676_MONOMER or MetaCyc_GHRZ_1043_MONOMER.
- H(+) + NADH(2-) + 2,3-dihydroxybenzoate ⇌ 2,3-dihydroxy-2,3-dihydrobenzoate + NAD(+) in the intracellular. 2,3-dihydro-2,3-dihydroxybenzoate:NAD+ oxidoreductase (EC 1.3.1.28), encoded by MetaCyc_GHRZ_1587_MONOMER.

Genes: HMPREF0675_3961, HMPREF0675_4996, MetaCyc_GHRZ_952_MONOMER, MetaCyc_GHRZ_676_MONOMER, MetaCyc_GHRZ_1043_MONOMER, MetaCyc_GHRZ_1587_MONOMER

Subsystem: Biosynthesis of siderophore group nonribosomal peptides